One subsystem of AGORA2 Escherichia coli KTE189, a genome-scale metabolic model of Escherichia coli KTE189, version 2.01: 18 reactions and 10 genes.

- L-alanyl-L-aspartate + Water <-> L-alanine + L-aspartate in the cytosol. Hydrolysis of L-alanyl-L-aspartate (EC 3.4.11.23), encoded by (A13O_RS21965 or WP_001018194.1) or A13O_RS18785 or A13O_RS07100 or A13O_RS14690 or A13O_RS18190 or A13O_RS15480 or (A13O_RS06500 or WP_000133524.1) or (A13O_RS23155 or A13O_RS15480).
- L-alanyl-L-glutamine + Water <-> L-alanine + L-glutamine in the cytosol. Hydrolysis of L-alanyl-L-glutamine (EC 3.4.11.23), encoded by (WP_001018194.1 or A13O_RS21965) or A13O_RS18785 or A13O_RS07100 or A13O_RS14690 or A13O_RS18190 or A13O_RS15480 or (A13O_RS06500 or WP_000133524.1) or (A13O_RS23155 or A13O_RS15480).
- L-alanyl-L-glutamate + Water <-> L-alanine + L-glutamate in the cytosol. Hydrolysis of L-alanyl-L-glutamate (EC 3.4.11.23), encoded by (WP_001018194.1 or A13O_RS21965) or A13O_RS18785 or A13O_RS07100 or A13O_RS14690 or A13O_RS18190 or A13O_RS15480 or (A13O_RS06500 or WP_000133524.1) or (A13O_RS23155 or A13O_RS15480).
- L-alanylglycine + Water <-> L-alanine + Glycine in the cytosol. Hydrolysis of L-alanylglycine (EC 3.4.11.23), encoded by (A13O_RS21965 or WP_001018194.1) or A13O_RS18785 or A13O_RS07100 or A13O_RS14690 or A13O_RS18190 or A13O_RS15480 or (A13O_RS06500 or WP_000133524.1) or (A13O_RS15480 or A13O_RS23155).
- L-alanyl-L-histidine + Water <-> L-alanine + L-histidine in the cytosol. Hydrolysis of L-alanyl-L-histidine (EC 3.4.11.23), encoded by (A13O_RS21965 or WP_001018194.1) or A13O_RS18785 or A13O_RS07100 or A13O_RS14690 or A13O_RS18190 or A13O_RS15480 or (A13O_RS06500 or WP_000133524.1) or (A13O_RS15480 or A13O_RS23155).
- L-alanyl-L-leucine + Water <-> L-alanine + L-leucine in the cytosol. Hydrolysis of L-alanyl-L-leucine (EC 3.4.11.23), encoded by (WP_001018194.1 or A13O_RS21965) or A13O_RS18785 or A13O_RS07100 or A13O_RS14690 or A13O_RS18190 or A13O_RS15480 or (A13O_RS06500 or WP_000133524.1) or (A13O_RS23155 or A13O_RS15480).
- L-alanyl-L-threonine + Water <-> L-alanine + L-threonine in the cytosol. Hydrolysis of L-alanyl-L-threonine (EC 3.4.11.23), encoded by (A13O_RS21965 or WP_001018194.1) or A13O_RS18785 or A13O_RS07100 or A13O_RS14690 or A13O_RS18190 or A13O_RS15480 or (A13O_RS06500 or WP_000133524.1) or (A13O_RS15480 or A13O_RS23155).
- Water + L-methionyl-L-alanine <-> L-alanine + L-methionine in the cytosol. Hydrolysis of L-methionyl-L-alanine (EC 3.4.11.23), encoded by (A13O_RS21965 or WP_001018194.1) or A13O_RS18785 or A13O_RS07100 or A13O_RS14690 or A13O_RS18190 or A13O_RS15480 or (WP_000133524.1 or A13O_RS06500) or (A13O_RS23155 or A13O_RS15480).
- Glycyl-L-methionine + Water <-> Glycine + L-methionine in the cytosol. Hydrolysis of Glycyl-L-methionine (EC 3.4.11.23), encoded by (WP_001018194.1 or A13O_RS21965) or A13O_RS18785 or A13O_RS07100 or A13O_RS14690 or A13O_RS18190 or A13O_RS15480 or (WP_000133524.1 or A13O_RS06500) or (A13O_RS23155 or A13O_RS15480).
- Glycyl-L-asparagine + Water <-> L-asparagine + Glycine in the cytosol. Hydrolysis of Glycyl-L-asparagine (EC 3.4.11.23), encoded by (WP_001018194.1 or A13O_RS21965) or A13O_RS18785 or A13O_RS07100 or A13O_RS14690 or A13O_RS18190 or A13O_RS15480 or (A13O_RS06500 or WP_000133524.1) or (A13O_RS23155 or A13O_RS15480).
- Glycyl-L-aspartate + Water <-> L-aspartate + Glycine in the cytosol. Hydrolysis of Glycyl-L-aspartate (EC 3.4.11.23), encoded by (A13O_RS21965 or WP_001018194.1) or A13O_RS18785 or A13O_RS07100 or A13O_RS14690 or A13O_RS18190 or A13O_RS15480 or (WP_000133524.1 or A13O_RS06500) or (A13O_RS23155 or A13O_RS15480).
- Glycyl-L-glutamine + Water <-> L-glutamine + Glycine in the cytosol. Hydrolysis of Glycyl-L-glutamine (EC 3.4.11.23), encoded by (WP_001018194.1 or A13O_RS21965) or A13O_RS18785 or A13O_RS07100 or A13O_RS14690 or A13O_RS18190 or A13O_RS15480 or (WP_000133524.1 or A13O_RS06500) or (A13O_RS23155 or A13O_RS15480).
- Glycyl-L-glutamate + Water <-> L-glutamate + Glycine in the cytosol. Hydrolysis of Glycyl-L-glutamate (EC 3.4.11.23), encoded by (WP_001018194.1 or A13O_RS21965) or A13O_RS18785 or A13O_RS07100 or A13O_RS14690 or A13O_RS18190 or A13O_RS15480 or (WP_000133524.1 or A13O_RS06500) or (A13O_RS15480 or A13O_RS23155).
- Glycylleucine + Water <-> Glycine + L-leucine in the cytosol. Hydrolysis of Glycylleucine (EC 3.4.11.2), encoded by (WP_001018194.1 or A13O_RS21965) or A13O_RS18785 or A13O_RS07100 or A13O_RS14690 or A13O_RS18190 or A13O_RS15480 or (WP_000133524.1 or A13O_RS06500) or (A13O_RS15480 or A13O_RS23155).
- Glycylphenylalanine + Water <-> Glycine + L-phenylalanine in the cytosol. Hydrolysis of Glycylphenylalanine (EC 3.4.11.2), encoded by (WP_001018194.1 or A13O_RS21965) or A13O_RS18785 or A13O_RS07100 or A13O_RS14690 or A13O_RS18190 or A13O_RS15480 or (A13O_RS06500 or WP_000133524.1) or (A13O_RS23155 or A13O_RS15480).
- Glycylproline + Water <-> Glycine + L-proline in the cytosol. Hydrolysis of Prolylglycine (EC 3.4.13.18), encoded by (WP_001018194.1 or A13O_RS21965) or A13O_RS18785 or A13O_RS07100 or A13O_RS14690 or A13O_RS18190 or A13O_RS15480 or (A13O_RS06500 or WP_000133524.1) or (A13O_RS15480 or A13O_RS23155).
- Glycyl-L-tyrosine + Water <-> Glycine + L-tyrosine in the cytosol. Hydrolysis of Glycyl-L-tyrosine (EC 3.4.11.23), encoded by (A13O_RS21965 or WP_001018194.1) or A13O_RS18785 or A13O_RS07100 or A13O_RS14690 or A13O_RS18190 or A13O_RS15480 or (WP_000133524.1 or A13O_RS06500) or (A13O_RS15480 or A13O_RS23155).
- Gly-Cys + Water -> L-cysteine + Glycine in the cytosol. Gly-Cys aminopeptidase, encoded by (WP_001018194.1 or A13O_RS21965) or A13O_RS18785 or A13O_RS07100 or A13O_RS14690 or A13O_RS18190 or A13O_RS15480 or (WP_000133524.1 or A13O_RS06500) or (A13O_RS15480 or A13O_RS23155).

Subsystem: Peptide metabolism